One subsystem of Listeria_monocytogenes_SLCC_2378 (opencobra/cobratoolbox), a genome-scale metabolic model of Listeria monocytogenes: 11 reactions and 20 genes.

1. UDP-N-acetylglucosamine diphosphorylase, EC 2.7.7.23
   H+ + UTP + N-Acetyl-D-glucosamine 1-phosphate → Diphosphate + UDP-N-acetyl-alpha-D-glucosamine(2-)  (cytosol)
   Genes: 879088.6.peg.213

2. UDP-N-acetylglucosamine 2-epimerase, EC 5.1.3.14
   UDP-N-acetyl-alpha-D-glucosamine(2-) ⇌ UDP-N-acetyl-D-mannosamine  (cytosol)
   Genes: 879088.6.peg.2546

3. beta-1,4-N-acetylmannosaminyltransferase
   Undecaprenyl diphospho N-acetyl-glucosamine + UDP-N-acetyl-D-mannosamine ⇌ H+ + UDP + N-Acetyl-beta-D-mannosaminyl-1,4-N-acetyl-D- glucosaminyldiphosphoundecaprenol  (cytosol)
   Genes: 879088.6.peg.2529

4. UDP-N-acetyl-D-glucosamine 2-epimerase (Hydrolysis), EC 3.2.1.183, 5.1.3.14, 5.1.3.7
   H2O + UDP-N-acetyl-alpha-D-glucosamine(2-) ⇌ H+ + UDP + N-acetyl-D-mannosamine  (cytosol)
   Genes: 879088.6.peg.2546

5. N-acetyl-D-mannosamine kinase, EC 2.7.1.60
   ATP + N-acetyl-D-mannosamine → H+ + ADP + N-acetyl-D-mannosamine 6-phosphate(2-)  (cytosol)
   Genes: 879088.6.peg.2818 or 879088.6.peg.2789

6. N-acetylmannosamine 6-phosphate epimerase, EC 5.1.3.9
   N-acetyl-D-mannosamine 6-phosphate(2-) ⇌ N-acetyl-D-glucosamine 6-phosphate(2-)  (cytosol)
   Genes: 879088.6.peg.2823

7. N-acetylglucosamine-6-phosphate deacetylase, EC 3.5.1.25
   H2O + N-acetyl-D-glucosamine 6-phosphate(2-) → acetate + D-Glucosamine 6-phosphate  (cytosol)
   Genes: 879088.6.peg.2138 or 879088.6.peg.978

8. glucosamine-6-phosphate deaminase, EC 3.5.99.6
   H2O + D-Glucosamine 6-phosphate → Ammonium + D-Fructose 6-phosphate  (cytosol)
   Genes: 879088.6.peg.979 or 879088.6.peg.898 or 879088.6.peg.2365 or 879088.6.peg.980 or 879088.6.peg.2743

9. glutamine-fructose-6-phosphate transaminase, EC 2.6.1.16
   L-glutamine + D-Fructose 6-phosphate → L-glutamate(1-) + D-Glucosamine 6-phosphate  (cytosol)
   Genes: 879088.6.peg.2017 or 879088.6.peg.2018 or 879088.6.peg.45 or 879088.6.peg.764

10. UDP-N-acetylglucosamine 4-epimerase, EC 5.1.3.2, 5.1.3.7
   UDP-N-acetyl-alpha-D-glucosamine(2-) ⇌ UDP-N-acetyl-D-galactosamine(2-)  (cytosol)
   Genes: 879088.6.peg.2485

11. UDP-N-acetylglucosamine 1-carboxyvinyltransferase (EC 2.5.1.7)
   UDP-N-acetyl-alpha-D-glucosamine(2-) + Phosphoenolpyruvate ⇌ phosphate + UDP-N-acetyl-3-O-(1-carboxyvinyl)-D-glucosamine  (cytosol)
   Genes: 879088.6.peg.2534 or 879088.6.peg.2560

Subsystem: Aminosugar metabolism